Bacterial chemotaxis - Desulfuromonas sp. AOP6
KEGG pathway dep02030
Organism: Desulfuromonas sp. AOP6 (Prokaryotes > Bacteria > Thermodesulfobacteriota > Desulfuromonas)
Projected from a reference pathway through KEGG orthologs, so not all of it need apply to this organism.
Class: Cellular Processes > Cell motility

Interactions and regulation (reference wiring, genes placed by orthology):
  Key: -> activation, -| inhibition, => induced expression, =| repressed expression, --- binding, -+- dissociation, ..> indirect effect, -/- lost interaction, ... state change.
  cheA40H group (cheA40H, cheA34H, AOP6_0888 [cheA], AOP6_2827 [cheA]) -> cheY-4 group (cheY-4, cheY64H-1, cheY40H-4, cheY40H-1, cheY_1, cheY_2); cheB2_1/cheB3/cheB2_2 (phosphorylation)
  cheB2_1/cheB3/cheB2_2 -> mclA group (mclA, mcp44H, AOP6_1069 [mcp], AOP6_2456 [mcp], AOP6_2461 [mcp], AOP6_2495 [mcp], AOP6_2497 [mcp], AOP6_2498 [mcp], AOP6_2499 [mcp]) (demethylation, inhibition)
  mclA group -> the complex of cheW_1 group (cheW_1, cheW40H-2, cheW34H-1, cheW_2, AOP6_1806 [cheW], AOP6_2829 [cheW]) + cheA40H group
  cheY-4 group ..> the complex of fliN + fliM + fliG
  cheY-4 group -+- cheC44H
  cheC44H --- cheD_1/cheD2/cheD_2
  cheD_1/cheD2/cheD_2 -> mclA group
  the complex of fliN + fliM + fliG ..> the complex of motA-1 + AOP6_0904 [motB]
  cheR group (cheR, cheR40H, cheR34H, cheR44H) -> mclA group (methylation, inhibition)
  cheX64H_1/cheX64H_2 -| cheY-4 group (dephosphorylation)
  fliN -| cheY-4 group (dephosphorylation)

Genes:
  AOP6_1069: methyl-accepting chemotaxis protein [K03406]
  AOP6_2456: hypothetical protein [K03406]
  AOP6_2461: hypothetical protein [K03406]
  AOP6_2495: hypothetical protein [K03406]
  AOP6_2497: hypothetical protein [K03406]
  AOP6_2498: hypothetical protein [K03406]
  AOP6_2499: hypothetical protein [K03406]
  mclA (AOP6_2558): methyl-accepting chemotaxis protein [K03406]
  mcp44H (AOP6_2830): methyl-accepting chemotaxis protein [K03406]
  AOP6_0888: hypothetical protein [K03407; EC 2.7.13.3]
  cheA40H (AOP6_1808): chemotaxis protein CheA [K03407; EC 2.7.13.3]
  cheA34H (AOP6_2463): chemotaxis protein CheA [K03407; EC 2.7.13.3]
  AOP6_2827: chemotaxis protein CheA [K03407; EC 2.7.13.3]
  cheW_1 (AOP6_0942): chemotaxis protein CheW [K03408]
  cheW40H-2 (AOP6_1804): chemotaxis protein CheW [K03408]
  AOP6_1806: hypothetical protein [K03408]
  cheW34H-1 (AOP6_2462): chemotaxis protein CheW [K03408]
  cheW_2 (AOP6_2496): chemotaxis protein CheW [K03408]
  AOP6_2829: chemotaxis protein CheW [K03408]
  cheY-4 (AOP6_0314): response regulator [K03413]
  cheY64H-1 (AOP6_0881): response regulator [K03413]
  cheY40H-4 (AOP6_1798): response regulator [K03413]
  cheY40H-1 (AOP6_1809): response regulator [K03413]
  cheY_1 (AOP6_2465): Fis family transcriptional regulator [K03413]
  cheY_2 (AOP6_2828): chemotaxis protein CheY [K03413]
  cheC44H (AOP6_2826): CheY-P-specific phosphatase CheC [K03410]
  cheX64H_1 (AOP6_0879): chemotaxis protein CheX [K03409]
  cheX64H_2 (AOP6_0880): chemotaxis protein CheX [K03409]
  cheB2_1 (AOP6_0886): chemotaxis response regulator protein-glutamatemethylesterase of group 2 operon [K03412; EC 3.1.1.61, 3.5.1.44]
  cheB3 (AOP6_1800): chemotaxis response regulator protein-glutamatemethylesterase of group 3 operon [K03412; EC 3.1.1.61, 3.5.1.44]
  cheB2_2 (AOP6_2458): chemotaxis response regulator protein-glutamatemethylesterase of group 2 operon [K03412; EC 3.1.1.61, 3.5.1.44]
  cheD_1 (AOP6_0885): chemoreceptor glutamine deamidase CheD [K03411; EC 3.5.1.44]
  cheD2 (AOP6_2459): putative chemoreceptor glutamine deamidase CheD2 [K03411; EC 3.5.1.44]
  cheD_2 (AOP6_2825): putative chemoreceptor glutamine deamidase CheD [K03411; EC 3.5.1.44]
  cheR (AOP6_0887): chemotaxis protein methyltransferase [K00575; EC 2.1.1.80]
  cheR40H (AOP6_1801): chemotaxis protein methyltransferase [K00575; EC 2.1.1.80]
  cheR34H (AOP6_2460): chemotaxis protein methyltransferase [K00575; EC 2.1.1.80]
  cheR44H (AOP6_2831): chemotaxis protein CheR [K00575; EC 2.1.1.80]
  fliG (AOP6_0894): flagellar motor switch protein FliG [K02410]
  fliM (AOP6_0906): flagellar motor switch protein FliM [K02416]
  fliN (AOP6_0907): flagellar motor switch protein FliN [K02417]
  motA-1 (AOP6_0903): chemotaxis protein MotA [K02556]
  AOP6_0904: chemotaxis protein MotB [K02557]
